# Microbial metabolism in diverse environments - Duncaniella sp. C9
KEGG pathway duq01120
Organism: Duncaniella sp. C9 (Prokaryotes > Bacteria > Bacteroidota > Duncaniella)
The steps and any description are KEGG's general ones. This genome's genes are matched to them by orthology.
Only part of this genome's gene assignments is listed here.
Class: Pathway map

[Reactions]
(S)-Methylmalonyl-CoA <=> (R)-Methylmalonyl-CoA. (R)-Methylmalonyl-CoA <=> (S)-Methylmalonyl-CoA (R02765, EC 5.1.99.1). Catalysed by methylmalonyl-CoA/ethylmalonyl-CoA epimerase: mce (E7745_04830).
(R)-Methylmalonyl-CoA <=> Succinyl-CoA (R00833, EC 5.4.99.2). Catalysed by methylmalonyl-CoA mutase: mutA (E7745_06465), scpA (E7745_06470).
Acetyl-CoA <=> Pyruvate. 2 Reduced ferredoxin + Acetyl-CoA + CO2 + 2 H+ <=> 2 Oxidized ferredoxin + Pyruvate + CoA (R01196, EC 1.2.7.1, 1.2.7.11). Catalysed by 2-oxoglutarate/2-oxoacid ferredoxin oxidoreductase subunit alpha: E7745_02215; pyruvate-ferredoxin/flavodoxin oxidoreductase: nifJ (E7745_02880), nifJ (E7745_11555).
Acetyl-CoA <=> Pyruvate. Pyruvate + CoA + Oxidized flavodoxin <=> Acetyl-CoA + CO2 + Reduced flavodoxin (R10866, EC 1.2.8.1). Catalysed by pyruvate-ferredoxin/flavodoxin oxidoreductase: nifJ.
Succinyl-CoA <=> 2-Oxoglutarate. 2 Reduced ferredoxin + Succinyl-CoA + CO2 + 2 H+ <=> 2 Oxidized ferredoxin + 2-Oxoglutarate + CoA (R01197, EC 1.2.7.11, 1.2.7.3). Catalysed by 2-oxoglutarate/2-oxoacid ferredoxin oxidoreductase subunit alpha: E7745_02215.
(2S)-Ethylmalonyl-CoA <=> (2R)-Ethylmalonyl-CoA (R09979, EC 5.1.99.1). Catalysed by methylmalonyl-CoA/ethylmalonyl-CoA epimerase: mce.
2-Oxoglutarate <=> L-Glutamate. L-Glutamate + NADP+ + H2O <=> 2-Oxoglutarate + Ammonia + NADPH + H+ (R00248, EC 1.4.1.13). Catalysed by glutamate synthase (NADPH) large chain: gltB (E7745_08170).
3-Phospho-D-glyceroyl phosphate <=> D-Glyceraldehyde 3-phosphate. D-Glyceraldehyde 3-phosphate + Orthophosphate + NAD+ <=> 3-Phospho-D-glyceroyl phosphate + NADH + H+ (R01061, EC 1.2.1.12). Catalysed by glyceraldehyde 3-phosphate dehydrogenase (phosphorylating): gap (E7745_07080).
D-Fructose 1,6-bisphosphate <=> D-Fructose 6-phosphate. D-Fructose 1,6-bisphosphate + H2O <=> D-Fructose 6-phosphate + Orthophosphate (R00762, EC 3.1.3.11). Catalysed by fructose-1,6-bisphosphatase III: E7745_11415.
D-Fructose 6-phosphate + D-Glyceraldehyde 3-phosphate <=> D-Erythrose 4-phosphate + D-Xylulose 5-phosphate (R01067, EC 2.2.1.1). Catalysed by transketolase: E7745_13440.
Sedoheptulose 7-phosphate + D-Glyceraldehyde 3-phosphate <=> D-Ribose 5-phosphate + D-Xylulose 5-phosphate (R01641, EC 2.2.1.1). Catalysed by transketolase: E7745_13440.
Acetyl phosphate <=> Acetyl-CoA. Acetyl-CoA + Orthophosphate <=> CoA + Acetyl phosphate (R00230, EC 2.3.1.8). Catalysed by phosphate acetyltransferase: pta (E7745_11730).
10-Formyltetrahydrofolate <=> 5,10-Methenyltetrahydrofolate. 5,10-Methenyltetrahydrofolate + H2O <=> 10-Formyltetrahydrofolate + H+ (R01655, EC 3.5.4.9). Catalysed by methylenetetrahydrofolate dehydrogenase (NADP+) / methenyltetrahydrofolate cyclohydrolase: folD (E7745_11155).
5,10-Methenyltetrahydrofolate <=> 5,10-Methylenetetrahydrofolate. 5,10-Methylenetetrahydrofolate + NADP+ <=> 5,10-Methenyltetrahydrofolate + NADPH (R01220, EC 1.5.1.5). Catalysed by methylenetetrahydrofolate dehydrogenase (NADP+) / methenyltetrahydrofolate cyclohydrolase: folD.
5,10-Methylenetetrahydrofolate <=> 5-Methyltetrahydrofolate. 5-Methyltetrahydrofolate + NAD+ <=> 5,10-Methylenetetrahydrofolate + NADH + H+ (R07168, EC 1.5.1.54). Catalysed by methylenetetrahydrofolate reductase (NADH): metF (E7745_03060).
L-Aspartate <=> 4-Phospho-L-aspartate. ATP + L-Aspartate <=> ADP + 4-Phospho-L-aspartate (R00480, EC 2.7.2.4). Catalysed by bifunctional aspartokinase / homoserine dehydrogenase 1: thrA (E7745_06445).
D-Galacturonate <=> D-Tagaturonate (R01983, EC 5.3.1.12). Catalysed by glucuronate isomerase: uxaC (E7745_01210).
D-Fructose 6-phosphate <=> D-Fructose 1,6-bisphosphate. ATP + D-Fructose 6-phosphate <=> ADP + D-Fructose 1,6-bisphosphate (R00756, EC 2.7.1.11). Catalysed by 6-phosphofructokinase 1: pfkA (E7745_00645).
Oxaloacetate <=> Phosphoenolpyruvate. ATP + Oxaloacetate <=> ADP + Phosphoenolpyruvate + CO2 (R00341, EC 4.1.1.49). Catalysed by phosphoenolpyruvate carboxykinase (ATP): pckA (E7745_02955).
(S)-Malate <=> Pyruvate + CO2. (S)-Malate + NADP+ <=> Pyruvate + CO2 + NADPH + H+ (R00216, EC 1.1.1.40). Catalysed by malate dehydrogenase (oxaloacetate-decarboxylating)(NADP+): E7745_01555.
Pyruvate <=> Phosphoenolpyruvate. ATP + Pyruvate <=> ADP + Phosphoenolpyruvate (R00200, EC 2.7.1.40). Catalysed by pyruvate kinase: pyk (E7745_04760).
Pyruvate <=> Acetyl-CoA. Pyruvate + CoA + NAD+ <=> Acetyl-CoA + CO2 + NADH + H+ (R00209, EC 1.2.1.104). Catalysed by dihydrolipoyl dehydrogenase: lpdA (E7745_10605).
L-Glutamate <=> L-Glutamine. 2 L-Glutamate + NADP+ <=> L-Glutamine + 2-Oxoglutarate + NADPH + H+ (R00114, EC 1.4.1.13). Catalysed by glutamate synthase (NADPH) large chain: gltB.
2-Oxoglutarate <=> Succinyl-CoA. 2-Oxoglutarate + CoA + NAD+ <=> Succinyl-CoA + CO2 + NADH + H+ (R08549, EC 1.2.1.105). Catalysed by dihydrolipoyl dehydrogenase: lpdA.
Glycerone phosphate <=> Methylglyoxal. Glycerone phosphate <=> Methylglyoxal + Orthophosphate (R01016, EC 4.2.3.3). Catalysed by methylglyoxal synthase: E7745_14035.
Glutaconyl-1-CoA <=> Crotonoyl-CoA. Glutaconyl-1-CoA <=> Crotonoyl-CoA + CO2 (R03028, EC 1.3.8.6, 7.2.4.5). Catalysed by carboxybiotin decarboxylase: E7745_04850.
Hydrogen sulfide + O-Acetyl-L-serine <=> Acetate + L-Cysteine. O-Acetyl-L-serine + Hydrogen sulfide <=> L-Cysteine + Acetate (R00897, EC 2.5.1.47). Catalysed by cysteine synthase: cysK (E7745_06625).
2-Phospho-D-glycerate <=> 3-Phospho-D-glycerate (R01518, EC 5.4.2.11, 5.4.2.12). Catalysed by 2,3-bisphosphoglycerate-dependent phosphoglycerate mutase: gpmA (E7745_07215); 2,3-bisphosphoglycerate-independent phosphoglycerate mutase: E7745_06450.
O-Phospho-L-serine <=> L-Serine. O-Phospho-L-serine + H2O <=> L-Serine + Orthophosphate (R00582, EC 3.1.3.3). Catalysed by phosphoserine phosphatase: serB (E7745_07380).
D-Glucuronate <=> D-Fructuronate (R01482, EC 5.3.1.12). Catalysed by glucuronate isomerase: uxaC.
O-Phospho-L-homoserine <=> L-Threonine. O-Phospho-L-homoserine + H2O <=> L-Threonine + Orthophosphate (R01466, EC 4.2.3.1). Catalysed by threonine synthase: thrC (E7745_06455), thrC (E7745_08935).
L-Homoserine <=> L-Aspartate 4-semialdehyde. L-Homoserine + NAD+ <=> L-Aspartate 4-semialdehyde + NADH + H+ (R01773, EC 1.1.1.3). Catalysed by bifunctional aspartokinase / homoserine dehydrogenase 1: thrA.
L-Homoserine <=> L-Aspartate 4-semialdehyde. L-Homoserine + NADP+ <=> L-Aspartate 4-semialdehyde + NADPH + H+ (R01775, EC 1.1.1.3). Catalysed by bifunctional aspartokinase / homoserine dehydrogenase 1: thrA.
L-Homoserine <=> O-Succinyl-L-homoserine. Succinyl-CoA + L-Homoserine <=> CoA + O-Succinyl-L-homoserine (R01777, EC 2.3.1.46). Catalysed by homoserine O-acetyltransferase/O-succinyltransferase: metX (E7745_13230).
L-Rhamnulose 1-phosphate <=> (S)-Lactaldehyde + Glycerone phosphate. L-Rhamnulose 1-phosphate <=> Glycerone phosphate + (S)-Lactaldehyde (R02263, EC 4.1.2.19). Catalysed by rhamnulose-1-phosphate aldolase: rhaD (E7745_12625).
meso-2,6-Diaminoheptanedioate <=> L-Lysine. meso-2,6-Diaminoheptanedioate <=> L-Lysine + CO2 (R00451, EC 4.1.1.20). Catalysed by diaminopimelate decarboxylase: lysA (E7745_11290).
O-Phospho-L-serine <=> 3-Phosphonooxypyruvate. O-Phospho-L-serine + 2-Oxoglutarate <=> 3-Phosphonooxypyruvate + L-Glutamate (R04173, EC 2.6.1.52). Catalysed by phosphoserine aminotransferase: serC (E7745_04520).

[Modules complete in this genome]
Phosphate acetyltransferase-acetate kinase pathway, acetyl-CoA => acetate (M00579)
CAM (Crassulacean acid metabolism), light (M00169)
